Pathway: Bacterial chemotaxis - Yersinia enterocolitica 2516-87
KEGG pathway yet02030
Organism: Yersinia enterocolitica 2516-87 (Prokaryotes > Bacteria > Enterobacteria > Yersinia)
Projected from a reference pathway through KEGG orthologs, so not all of it need apply to this organism.
Class: Cellular Processes > Cell motility

Interactions and regulation (reference wiring, genes placed by orthology):
Key: -> activation, -| inhibition, => induced expression, =| repressed expression, --- binding, -+- dissociation, ..> indirect effect, -/- lost interaction, ... state change.
cheA -> cheY; CH48_3295 [cheB]; CH48_3212 [cheV] (phosphorylation)
CH48_3295 [cheB] -> bdlA group (bdlA, tap, CH48_2308 [mcp], CH48_1645 [mcp], CH48_252 [mcp], CH48_2849 [mcp], CH48_3292 [tsr], CH48_789 [tsr], CH48_1184 [tsr], CH48_1600 [tar], CH48_3279 [trg]); CH48_4092 [aer] (demethylation, inhibition)
CH48_4092 [aer] -> the complex of CH48_3291 [cheW] + cheA
bdlA group -> the complex of CH48_3291 [cheW] + cheA
cheY ..> the complex of fliN + fliM/CH48_2316 [fliM] + fliG/CH48_2320 [fliG]
the complex of fliN + fliM/CH48_2316 [fliM] + fliG/CH48_2320 [fliG] ..> the complex of motA + motB/CH48_2350 [motB]
cheR -> bdlA group; CH48_4092 [aer] (methylation, inhibition)
cheZ -| cheY (dephosphorylation)
fliN -| cheY (dephosphorylation)
Maltose -> malE
malE -> CH48_1600 [tar]
CH48_1600 [tar] -> the complex of CH48_3291 [cheW] + cheA
D-Ribose -> CH48_1685 [rbsB]
CH48_1685 [rbsB] -> CH48_3279 [trg]
CH48_3279 [trg] -> the complex of CH48_3291 [cheW] + cheA
D-Galactose -> mglB
mglB -> CH48_3279 [trg]
Dipeptide -> CH48_1537 [dppA]
CH48_1537 [dppA] -> tap
tap -> the complex of CH48_3291 [cheW] + cheA
Serine -> CH48_3292 [tsr]/CH48_789 [tsr]/CH48_1184 [tsr]
CH48_3292 [tsr]/CH48_789 [tsr]/CH48_1184 [tsr] -> the complex of CH48_3291 [cheW] + cheA
L-Aspartate -> CH48_1600 [tar]

Genes:
CH48_2308: hypothetical protein [K03406]
CH48_1645: methyl-accepting chemotaxis (MCP) signaling domain protein [K03406]
CH48_252: methyl-accepting chemotaxis (MCP) signaling domain protein [K03406]
CH48_2849: hypothetical protein [K03406]
bdlA (CH48_3025): biofilm dispersion protein BdlA [K03406]
CH48_3292: hypothetical protein [K05874]
CH48_789: hypothetical protein [K05874]
CH48_1184: hypothetical protein [K05874]
CH48_1600: methyl-accepting chemotaxis (MCP) signaling domain protein [K05875]
CH48_3279: hypothetical protein [K05876]
tap (CH48_3293): methyl-accepting chemotaxis protein IV [K05877]
CH48_4092: sensory box protein [K03776]
malE (CH48_2035): maltose-binding periplasmic protein [K10108]
CH48_1685: periplasmic binding domain protein [K10439]
mglB (CH48_3058): D-galactose-binding periplasmic protein [K10540]
CH48_1537: bacterial extracellular solute-binding s, 5 Middle family protein [K12368]
cheA (CH48_3290): chemotaxis protein CheA [K03407; EC 2.7.13.3]
CH48_3291: cheW-like domain protein [K03408]
cheY (CH48_3296): chemotaxis protein CheY [K03413]
cheZ (CH48_3297): protein phosphatase CheZ [K03414]
CH48_3295: cheB methylesterase family protein [K03412; EC 3.1.1.61, 3.5.1.44]
CH48_3212: response regulator [K03415]
cheR (CH48_3294): chemotaxis protein methyltransferase [K00575; EC 2.1.1.80]
CH48_2320: fliG middle domain protein [K02410]
fliG (CH48_3329): flagellar motor switch protein FliG [K02410]
CH48_2316: surface presentation of antigens family protein [K02416]
fliM (CH48_3323): flagellar motor switch protein FliM [K02416]
fliN (CH48_2315): flagellar motor switch protein FliN [K02417]
fliN (CH48_3322): flagellar motor switch protein FliN [K02417]
motA (CH48_2349): flagellar motor stator protein MotA [K02556]
motA (CH48_3288): flagellar motor stator protein MotA [K02556]
CH48_2350: membrane MotB of proton-channel complex MotA/MotB family protein [K02557]
motB (CH48_3289): motility protein B [K02557]
